Heme synthesis in Homo sapiens
Subsystem of blankName (saracardoso/Metabolic_Models), a genome-scale metabolic model of Homo sapiens. It holds 4 reactions and 2 genes.

reaction | equation | compartment | EC | gene rule | PMID
MAR01643: Protoporphyrinogen Oxidase, Mitochondrial | 3 O2 + 2 protoporphyrinogen IX → 6 H2O + 2 protoporphyrin | mitochondria | 1.3.3.4 | PPOX | 8771201 Closed in the default model.
MAR01044: Ferrochelatase, Mitochondrial | Fe2+ + protoporphyrin → 2 H+ + heme | mitochondria | 4.99.1.1 | FECH | 7983009
MAR11316: Protoporphyrinogen Oxidase (Aerobic) | 1.5 O2 + protoporphyrinogen IX → 3 H2O + protoporphyrin | cytosol | - | - | 21749716
MAR11406: Ferrochelatase, Cytosol | Fe2+ + protoporphyrin → 2 H+ + heme | cytosol | - | - | 21749716 Closed in the default model.

Genes: FECH, PPOX